Starch and sucrose metabolism in Lactobacillus johnsonii DPC 6026
Subsystem of Lactobacillus johnsonii DPC 6026 (Tjmoutinho/Lactobacillus), a genome-scale metabolic model of Lactobacillus johnsonii DPC 6026. It holds 11 reactions and 9 genes.
The model file names no subsystems; reactions are grouped by the subsystem or pathway that their identifiers have in BiGG, VMH, KEGG or MetaCyc, so a group may be only a fragment of its pathway.

- Phosphate + TRHL <=> D-Glucose + beta-D-Glucose 1-phosphate in the cytosol. alpha,alpha-Trehalose:orthophosphate beta-D-glucosyltransferase (EC 2.4.1.64), encoded by 909954_._3_._peg_._242.
- Phosphate + Maltose <=> D-Glucose + beta-D-Glucose 1-phosphate in the cytosol. Maltose:phosphate 1-beta-D-glucosyltransferase (EC 2.4.1.8), encoded by 909954_._3_._peg_._242.
- H2O + Trehalose 6-phosphate <=> D-Glucose + D-glucose-6-phosphate in the cytosol. alpha,alpha-Trehalose-6-phosphate phosphoglucohydrolase (EC 3.2.1.122, 3.2.1.93), encoded by 909954_._3_._peg_._593.
- H2O + Amylotriose <=> D-Glucose + Maltose in the cytosol. Maltodextrin glucosidase (maltotriose) (EC 2.4.1.8, 3.2.1.20), encoded by 909954_._3_._peg_._240.
- H2O + Maltose => 2 D-Glucose in the cytosol. maltose glucohydrolase (EC 3.2.1.20), encoded by 909954_._3_._peg_._240 or 909954_._3_._peg_._1711.
- beta-D-Glucose 1-phosphate <=> beta-D-Glucose 6-phosphate in the cytosol. beta-D-Glucose 1-phosphate 1,6-phosphomutase (EC 5.4.2.6), encoded by 909954_._3_._peg_._243 or 909954_._3_._peg_._243.
- H2O + CELB => 2 beta-D-Glucose in the cytosol. cellobiose glucohydrolase (EC 3.2.1.21), encoded by 909954_._3_._peg_._223.
- H2O + maltose-6-phosphate => D-Glucose + D-glucose-6-phosphate in the cytosol. Maltose-6'-phosphate 6-phosphoglucohydrolase (EC 3.2.1.122), encoded by 909954_._3_._peg_._1642.
- H2O + CELB => 2 D-Glucose in the cytosol. cellobiose glucohydrolase (EC 3.2.1.21, 3.2.1.74), encoded by 909954_._3_._peg_._223.
- Phosphate + Sucrose <=> D-Fructose + Glucose-1-phosphate in the cytosol. sucrose:phosphate alpha-D-glucosyltransferase (EC 2.4.1.7), encoded by 909954_._3_._peg_._295.
- H+ + Glucose-1-phosphate + 1,3-Bisphospho-D-glycerate <=> 3-Phosphoglycerate + alpha-D-glucose-1,6-biphosphate in the cytosol. 3-phospho-D-glyceroyl-phosphate:alpha-D-glucose-1-phosphate 6-phosphotransferase (EC 2.7.1.106), encoded by 909954_._3_._peg_._1136.

Genes: 909954_._3_._peg_._240, 909954_._3_._peg_._1711, 909954_._3_._peg_._242, 909954_._3_._peg_._223, 909954_._3_._peg_._1136, 909954_._3_._peg_._243, 909954_._3_._peg_._593, 909954_._3_._peg_._1642, 909954_._3_._peg_._295